Peptidoglycan biosynthesis in Bifidobacterium longum
Subsystem of Bifidobacterium_longum_MODEL (pavan-kumar-s/community_modelling), a genome-scale metabolic model of Bifidobacterium longum. It holds 9 reactions and 7 genes.
The model file names no subsystems; reactions are grouped by the subsystem or pathway that their identifiers have in BiGG, VMH, KEGG or MetaCyc, so a group may be only a fragment of its pathway.

1. UDP-N-acetylmuramoyl-L-alanyl-D-glutamate:L-lysine gamma-ligase (ADP-forming), EC 6.3.2.7
   ATP + L-Lysine + UDP-N-acetylmuramoyl-L-alanyl-D-glutamate -> ADP + Phosphate + H+ + UDP-N-acetylmuramoyl-L-alanyl-D-glutamyl-L-lysine  (cytosol)
   Genes: Bifidobacterium_longum.CDS.1165
   Rhea 17972; KEGG R02786; MetaNetX MNXR138891, MNXR138892

2. UDP-N-acetylmuramoyl-L-alanyl-D-glutamyl-L-lysine:alanyl-D-alanine, EC 6.3.2.10
   ATP + Ala-Ala + UDP-N-acetylmuramoyl-L-alanyl-gamma-D-glutamyl-L-lysine -> ADP + Phosphate + H+ + UDPMurAc(oyl-L-Ala-D-gamma-Glu-L-Lys-D-Ala-D-Ala)  (cytosol)
   Genes: Bifidobacterium_longum.CDS.1164
   Rhea 16086; KEGG R04573

3. UDPMurAc(oyl-L-Ala-D-gamma-Glu-L-Lys-D-Ala-D-Ala):undecaprenyl-phosphate phospho-N-acetylmuramoyl-pentapeptide-transferase, EC 2.7.8.13
   Undecaprenylphosphate + UDPMurAc(oyl-L-Ala-D-gamma-Glu-L-Lys-D-Ala-D-Ala) <-> UMP + MurAc(oyl-L-Ala-D-gamma-Glu-L-Lys-D-Ala-D-Ala)-diphospho- undecaprenol  (cytosol)
   Genes: Bifidobacterium_longum.CDS.1163
   KEGG R05629; MetaNetX MNXR132731, MNXR109724

4. UDP-N-acetylmuramoyl-L-alanyl-gamma-D-glutamyl-meso-2,6-diaminopimeloyl-D-alanyl-D-alanine:undecaprenyl-phosphate phospho-N-acetylmuramoyl-pentapeptide-transferase, EC 2.7.8.13
   Undecaprenylphosphate + UDP-N-acetylmuramoyl-L-alanyl-D-glutamyl-6-carboxy-L-lysyl-D-alanyl- D-alanine <-> UMP + Undecaprenyl-diphospho-N-acetylmuramoyl-L-alanyl-D-glutamyl-meso-2-6-diaminopimeloyl-D-alanyl-D-alanine  (cytosol)
   Genes: Bifidobacterium_longum.CDS.1163
   Rhea 28389, 28387; KEGG R05630; MetaNetX MNXR139385, MNXR142080

5. UDP-N-acetyl-D-glucosamine:undecaprenyl-diphospho-N-acetylmuramoyl-L-alanyl-gamma-D-glutamyl-meso-2,6-diaminopimeloyl-D-alanyl-D-alanine 4-beta-N-acetylglucosaminlytransferase, EC 2.4.1.227
   UDP-N-acetylglucosamine + Undecaprenyl-diphospho-N-acetylmuramoyl-L-alanyl-D-glutamyl-meso-2-6-diaminopimeloyl-D-alanyl-D-alanine <-> UDP + Undecaprenyl-diphospho-N-acetylmuramoyl--N-acetylglucosamine-L-ala-D-glu-meso-2-6-diaminopimeloyl-D-ala-D-ala  (cytosol)
   Genes: Bifidobacterium_longum.CDS.1160
   Rhea 31230; KEGG R05032; MetaNetX MNXR139325, MNXR105037

6. Undecaprenyl-diphospho-N-acetylmuramoyl-(N-acetylglucosamine)-, EC 6.3.1.2
   ATP + NH3 + Undecaprenyl-diphospho-N-acetylmuramoyl--N-acetylglucosamine-L-ala-D-glu-meso-2-6-diaminopimeloyl-D-ala-D-ala -> ADP + Phosphate + H+ + Undecaprenyl-diphospho-N-acetylmuramoyl-(N-acetylglucosamine)-L-alanyl-D-glutaminyl-meso-2,6-diaminopimeloyl-D-alanyl-D-alanine  (cytosol)
   Genes: Bifidobacterium_longum.CDS.216 and Bifidobacterium_longum.CDS.1184
   MetaNetX MNXR100254

7. UDP-N-acetyl-D-glucosamine:N-acetyl-alpha-D-muramyl(oyl-L-Ala-gamma-D-Glu-L-Lys-D-Ala-D-Ala)-diphosphoundecaprenol 4-beta-N-acetylglucosaminlytransferase, EC 2.4.1.227
   UDP-N-acetylglucosamine + MurAc(oyl-L-Ala-D-gamma-Glu-L-Lys-D-Ala-D-Ala)-diphospho- undecaprenol <-> UDP + Undecaprenyl-diphospho-N-acetylmuramoyl-(N-acetylglucosamine)-L-alanyl-gamma-D-glutamyl-L-lysyl-D-alanyl-D-alanine  (cytosol)
   Genes: Bifidobacterium_longum.CDS.1160
   Rhea 23195; KEGG R05662; MetaNetX MNXR105036

8. Undecaprenyl-diphospho-N-acetylmuramoyl-(N-acetylglucosamine)-L-alanyl-gamma-D-glutamyl-L-lysyl-D-alanyl-D-alanine:ammonia ligase (ADP-forming), EC 6.3.5.-
   ATP + NH3 + Undecaprenyl-diphospho-N-acetylmuramoyl-(N-acetylglucosamine)-L-alanyl-gamma-D-glutamyl-L-lysyl-D-alanyl-D-alanine -> ADP + Phosphate + H+ + Undecaprenyl-diphospho-N-acetylmuramoyl-(N-acetylglucosamine)-L-alanyl-D-isoglutaminyl-L-lysyl-D-alanyl-D-alanine  (cytosol)
   Genes: Bifidobacterium_longum.CDS.216 and Bifidobacterium_longum.CDS.1184
   KEGG R05030; MetaNetX MNXR100253

9. Undecaprenyl-diphosphate phosphohydrolase, EC 3.6.1.27
   H2O + Bactoprenyl diphosphate -> Phosphate + 2 H+ + Undecaprenylphosphate  (cytosol)
   Genes: Bifidobacterium_longum.CDS.798
   Rhea 28095, 28097; KEGG R05627; MetaNetX MNXR134586, MNXR109723

Genes: Bifidobacterium_longum.CDS.1160, Bifidobacterium_longum.CDS.1163, Bifidobacterium_longum.CDS.1165, Bifidobacterium_longum.CDS.216, Bifidobacterium_longum.CDS.1184, Bifidobacterium_longum.CDS.1164, Bifidobacterium_longum.CDS.798